Yakk_modified_4 (Clem-Jos/pairwise_tool_comp), a genome-scale metabolic model of an organism or community that the file does not name: subsystems with one or two reactions
The model file names no subsystems; reactions are grouped by the subsystem or pathway that their identifiers have in BiGG, VMH, KEGG or MetaCyc, so a group may be only a fragment of its pathway.

ATP biosynthesis
- 2 HYDROGEN MOLECULE c [cytoplasm] + ATP_c [cytoplasm] + WATER_c [cytoplasm] ⇌ ADP_c [cytoplasm] + Pi_c [cytoplasm] + 3 HYDROGEN MOLECULE e [extracellular]. ATP synthase (four protons for one ATP), encoded by COBRAProtein30 and COBRAProtein32 and COBRAProtein31 and COBRAProtein34 and COBRAProtein33 and COBRAProtein28 and COBRAProtein29 and COBRAProtein27.

oxidized GTP and dGTP detoxification
- DGTP_c + CPD 12377 c → 2 HYDROGEN MOLECULE c + CPD0 1905 c in the cytoplasm. RXN-11410, encoded by COBRAProtein86.
- GTP_c + CPD 12377 c → 2 HYDROGEN MOLECULE c + CPD 12366 c in the cytoplasm. RXN-11409, no gene assigned.

ethylene biosynthesis III (microbes)
- 2 OXYGEN MOLECULE c + 2 FE 2 c → 2 SUPER OXIDE c + 2 FE 3 c in the cytoplasm. RXN-12541, no gene assigned.

reactive oxygen species degradation
- HYDROGEN MOLECULE c + HYDROGEN PEROXIDE c + FE 2 c → OH_c + CPD 12377 c + FE 3 c in the cytoplasm. Fenton reaction, no gene assigned.

L-rhamnose degradation II
- L rhamnose c ⇌ L RHAMNOFURANOSE c in the cytoplasm. rxn01762, no gene assigned.

L-tryptophan degradation XI (mammalian, via kynurenine)
- 2 AMINOMUCONATE SEMIALDEHYDE c → PICOLINATE_c + WATER_c in the cytoplasm. RXN-10723, encoded by COBRAProtein86.

sulfur oxidation IV (intracellular sulfur)
- HYDROGEN MOLECULE c + AMMONIA_c ⇌ AMMONIUM_c in the cytoplasm. aldose 1-epimerase, no gene assigned.

L-arginine degradation VI (arginase 2 pathway)
- L GLUTAMATE GAMMA SEMIALDEHYDE c ⇌ HYDROGEN MOLECULE c + L DELTA1 PYRROLINE 5 CARBOXYLATE c + WATER_c in the cytoplasm. L-glutamate 5-semialdehyde dehydratase (spontaneous), encoded by COBRAProtein86.
- PRO_c + NAD_c ⇌ 2 HYDROGEN MOLECULE c + L DELTA1 PYRROLINE 5 CARBOXYLATE c + NADH_c in the cytoplasm. L-Proline:NAD+ 5-oxidoreductase, encoded by COBRAProtein473.

formaldehyde assimilation I (serine pathway)
- FORMALDEHYDE_c + THF_c → METHYLENE THF c + WATER_c in the cytoplasm. formaldehyde thf binding, encoded by COBRAProtein86.

Vitamin B6 metabolism
- 2 AMINO 3 OXO 4 PHOSPHONOOXYBUTYRATE c + 2 HYDROGEN MOLECULE c → 1 AMINO PROPAN 2 ONE 3 PHOSPHATE c + CO 2 c in the cytoplasm. rxn05116, encoded by COBRAProtein86.

norspermidine biosynthesis
- CPD 313 c + L ASPARTATE SEMIALDEHYDE c + HYDROGEN MOLECULE c + NADPH_c ⇌ CPD 9995 c + NADP_c + WATER_c in the cytoplasm. carboxynorspermidine dehydrogenase, encoded by COBRAProtein477.
- CPD 9995 c + HYDROGEN MOLECULE c ⇌ NORSPERMIDINE_c + CO 2 c in the cytoplasm. carboxynorspermidine carboxy-lyase (norspermidine-forming), encoded by COBRAProtein88.

glutaminyl-tRNAgln biosynthesis via transamidation
- GLN tRNAs c + GLT_c + ATP_c → L glutamyl tRNAGln c + PPI_c + HYDROGEN MOLECULE c + AMP_c in the cytoplasm. RXN-9386, encoded by COBRAProtein90.

phytate degradation I
- CPD 6746 c + WATER_c ⇌ MYO INOSITOL c + Pi_c in the cytoplasm. RXN-10949, encoded by COBRAProtein91.
- D MYO INOSITOL 1 MONOPHOSPHATE c + WATER_c ⇌ MYO INOSITOL c + Pi_c in the cytoplasm. myo-Inositol 1-phosphate phosphahydrolase, encoded by COBRAProtein91.

acetate formation from acetyl-CoA (succinate)
- ACETYL COA c + SUC_c → SUC COA c + ACET_c in the cytoplasm. RXN-8807, encoded by COBRAProtein92.

(aminomethyl)phosphonate degradation
- PPI_c + WATER_c → HYDROGEN MOLECULE c + 2 Pi_c in the cytoplasm. Pyrophosphate phosphohydrolase, encoded by COBRAProtein97 or COBRAProtein98.

pyridine nucleotide cycling (plants)
- NAD_c + WATER_c → NICOTINAMIDE NUCLEOTIDE c + 2 HYDROGEN MOLECULE c + AMP_c in the cytoplasm. NAD+ phosphohydrolase, encoded by COBRAProtein99.

Pyrimidine metabolism
- UTP_c + WATER_c → UDP_c + HYDROGEN MOLECULE c + Pi_c in the cytoplasm. UTP diphosphohydrolase, encoded by COBRAProtein103.
- CMP_c + ATP_c → CDP_c + ADP_c in the cytoplasm. ATP:CMP phosphotransferase, encoded by COBRAProtein243.

polyisoprenoid biosynthesis (E. coli)
- 8 DELTA3 ISOPENTENYL PP c + FARNESYL PP c → UNDECAPRENYL DIPHOSPHATE c + 8 PPI_c in the cytoplasm. di-trans,poly-cis-Decaprenyl-diphosphate:isopentenyl-diphosphate, encoded by COBRAProtein297 or COBRAProtein298.
- UNDECAPRENYL DIPHOSPHATE c + WATER_c ⇌ CPD 9646 c + HYDROGEN MOLECULE c + Pi_c in the cytoplasm. Undecaprenyl-diphosphate phosphohydrolase, encoded by COBRAProtein109.

peptidoglycan biosynthesis IV (Enterococcus faecium)
- 2 CPD 12310 e + 3 WATER_e ⇌ CPD 12311 e + 4 D ALANINE e + UNDECAPRENYL DIPHOSPHATE e + HYDROGEN MOLECULE e in the extracellular. RXN-11351, encoded by COBRAProtein111 or COBRAProtein112.
- 2 CPD 12295 c ⇌ CPD 12310 c + UNDECAPRENYL DIPHOSPHATE c + HYDROGEN MOLECULE c in the cytoplasm. RXN-11350, encoded by COBRAProtein306 or COBRAProtein305 or COBRAProtein303 or COBRAProtein304 or COBRAProtein89.

L-lysine biosynthesis III
- DELTA1 PIPERIDEINE 2 6 DICARBOXYLATE c + HYDROGEN MOLECULE c + WATER_c → L ALPHA AMINO EPSILON KETO PIMELATE c in the cytoplasm. rxn03012, encoded by COBRAProtein86.
- L ALPHA AMINO EPSILON KETO PIMELATE c + 2 HYDROGEN MOLECULE c + AMMONIA_c + NADPH_c → MESO DIAMINOPIMELATE c + NADP_c + WATER_c in the cytoplasm. meso-2,6-diaminoheptanedioate:NADP+ oxidoreductase (deaminating), encoded by COBRAProtein514.

purine nucleobases degradation I (anaerobic)
- 10 FORMYL THF c + WATER_c → FORMATE_c + HYDROGEN MOLECULE c + THF_c in the cytoplasm. 10-Formyltetrahydrofolate amidohydrolase, no gene assigned.

L-citrulline biosynthesis
- GLN_c + WATER_c → HYDROGEN MOLECULE c + AMMONIA_c + GLT_c in the cytoplasm. L-Glutamine amidohydrolase, encoded by COBRAProtein125.

chitin degradation I (archaea)
- N ACETYL D GLUCOSAMINE c + WATER_c ⇌ GLUCOSAMINE_c + HYDROGEN MOLECULE c + ACET_c in the cytoplasm. N-Acetyl-D-glucosamine amidohydrolase, encoded by COBRAProtein119.

toxoflavin biosynthesis
- DIAMINO OH PHOSPHORIBOSYLAMINO PYR c + WATER_c → CPD 602 c + AMMONIA_c in the cytoplasm. 2,5-Diamino-6-hydroxy-4-(5-phosphoribosylamino)-pyrimidine, encoded by COBRAProtein128.
- CPD 602 c + HYDROGEN MOLECULE c + NADPH_c → CPD 1086 c + NADP_c in the cytoplasm. 5-amino-6-(5-phosphoribitylamino)uracil:NADP+ 1'-oxidoreductase, encoded by COBRAProtein128.

pyrimidine deoxyribonucleotides biosynthesis from CTP
- DCMP_c + WATER_c ⇌ DUMP_c + AMMONIA_c in the cytoplasm. dCMP aminohydrolase, encoded by COBRAProtein130.

flavin biosynthesis III (fungi)
- GTP_c + 3 WATER_c → DIAMINO OH PHOSPHORIBOSYLAMINO PYR c + PPI_c + FORMATE_c + 2 HYDROGEN MOLECULE c in the cytoplasm. GTP 7,8-8,9-dihydrolase (pyrophosphate-forming), encoded by COBRAProtein132.

lactose degradation III
- LACTOSE_c + WATER_c → GALACTOSE_c + GLC_c in the cytoplasm. Lactase, encoded by COBRAProtein142 or COBRAProtein136 or COBRAProtein141 or COBRAProtein135 or COBRAProtein139 or COBRAProtein138 or COBRAProtein137 or COBRAProtein140.

Starch and sucrose metabolism
- ALPHA MALTOSE c + WATER_c ⇌ 2 ALPHA GLUCOSE c in the cytoplasm. RXN-2141, encoded by COBRAProtein144 or COBRAProtein143.

chitin biosynthesis
- TREHALOSE_c + WATER_c → 2 GLC_c in the cytoplasm. alpha,alpha-trehalase, encoded by COBRAProtein145.

melibiose degradation
- MELIBIOSE_c + WATER_c → ALPHA D GALACTOSE c + GLC_c in the cytoplasm. alpha-D-Glucoside glucohydrolase, encoded by COBRAProtein158 or COBRAProtein159.

stachyose degradation
- CPD 170 c + WATER_c ⇌ CPD 1099 c + ALPHA D GALACTOSE c in the cytoplasm. R03634, encoded by COBRAProtein158 or COBRAProtein159.

lactose degradation II
- 3 KETOLACTOSE c + WATER_c ⇌ CPD 1242 c + GLC_c in the cytoplasm. 3-Ketolactose galactohydrolase, encoded by COBRAProtein136 or COBRAProtein141 or COBRAProtein135 or COBRAProtein139 or COBRAProtein138 or COBRAProtein137 or COBRAProtein140.

L-methionine degradation I (to L-homocysteine)
- ADENOSYL HOMO CYS c + WATER_c → HOMO CYS c + ADENOSINE_c in the cytoplasm. S-Adenosyl-L-homocysteine hydrolase, encoded by COBRAProtein161 or COBRAProtein160.

stearate biosynthesis I (animals and fungi)
- STEAROYL COA c + WATER_c ⇌ STEARIC ACID c + CO A c + HYDROGEN MOLECULE c in the cytoplasm. fatty-acid-CoA thioesterase (octadecanoate), encoded by COBRAProtein162.

Glycine, serine and threonine metabolism
- Phosphoserines_c + HYDROGEN MOLECULE c + WATER_c ⇌ Serines_c + Pi_c in the cytoplasm. L-O-Phosphoserine phosphohydrolase, encoded by COBRAProtein164.

photorespiration
- CPD 67 c + WATER_c ⇌ GLYCOLLATE_c + Pi_c in the cytoplasm. 2-Phosphoglycolate phosphohydrolase, encoded by COBRAProtein165 or COBRAProtein167 or COBRAProtein168 or COBRAProtein166.

superpathway of L-serine and glycine biosynthesis I
- 3 P SERINE c + WATER_c → SER_c + Pi_c in the cytoplasm. L-O-Phosphoserine phosphohydrolase, no gene assigned.

purine nucleotides degradation II (aerobic)
- AMP_c + WATER_c ⇌ ADENOSINE_c + Pi_c in the cytoplasm. Adenosine 5'-monophosphate phosphohydrolase, encoded by COBRAProtein99.

superpathway of purines degradation in plants
- GMP_c + WATER_c ⇌ GUANOSINE_c + Pi_c in the cytoplasm. Guanosine 5'-monophosphate phosphohydrolase, encoded by COBRAProtein99.

myo-inositol biosynthesis
- 1 L MYO INOSITOL 1 P c + WATER_c ⇌ MYO INOSITOL c + Pi_c in the cytoplasm. 1D-myo-Inositol 3-phosphate phosphahydrolase, encoded by COBRAProtein91.

superpathway of D-myo-inositol (1,4,5)-trisphosphate metabolism
- D MYO INOSITOL 4 PHOSPHATE c + WATER_c ⇌ MYO INOSITOL c + Pi_c in the cytoplasm. myo-Inositol 4-phosphate phosphahydrolase, encoded by COBRAProtein91.

L-methionine biosynthesis III
- HOMO SER c + ACETYL COA c → CPD 667 c + CO A c in the cytoplasm. Acetyl-CoA:L-homoserine O-acetyltransferase, encoded by COBRAProtein179.
- HS_c + CPD 667 c → HOMO CYS c + HYDROGEN MOLECULE c + ACET_c in the cytoplasm. O-Acetyl-L-homoserine acetate-lyase (adding methanethiol), encoded by COBRAProtein280 or COBRAProtein281.

superpathway of acetate utilization and formation
- ACETYL COA c + Pi_c → ACETYL P c + CO A c in the cytoplasm. Acetyl-CoA:orthophosphate acetyltransferase, encoded by COBRAProtein181.

superpathway of fatty acid biosynthesis initiation (E. coli)
- MALONYL COA c + ACP_c + HYDROGEN MOLECULE c ⇌ MALONYL ACP c + CO A c in the cytoplasm. malonyl-ACP:[acyl-carrier-protein] transferase, encoded by COBRAProtein182.
- ACP_c + ACETYL COA c → ACETYL ACP c + CO A c in the cytoplasm. acetyl-CoA:[acyl-carrier-protein] S-acetyltransferase, encoded by COBRAProtein176.

L-arginine biosynthesis II (acetyl cycle)
- N ALPHA ACETYLORNITHINE c + GLT_c → ACETYL GLU c + L ORNITHINE c in the cytoplasm. N2-Acetyl-L-ornithine:L-glutamate N-acetyltransferase, encoded by COBRAProtein178 or COBRAProtein177.

superpathway of L-threonine metabolism
- CO A c + AMINO OXOBUT c + HYDROGEN MOLECULE c → ACETYL COA c + GLY_c in the cytoplasm. Succinyl-CoA:glycine C-succinyl-transferase(decarboxylating), encoded by COBRAProtein185.

(Kdo)2-lipid A biosynthesis I
- KDO2 LIPID IVA c + Dodecanoyl ACPs c → KDO2 LAUROYL LIPID IVA c + ACP_c in the cytoplasm. Endotoxin Synthesis (lauroyl transferase), encoded by COBRAProtein188.

L-cysteine biosynthesis I
- SER_c + ACETYL COA c → ACETYLSERINE_c + CO A c in the cytoplasm. serine O-acetyltransferase, encoded by COBRAProtein191.
- HS_c + ACETYLSERINE_c → CYS_c + HYDROGEN MOLECULE c + ACET_c in the cytoplasm. O3-Acetyl-L-serine acetate-lyase (adding hydrogen sulfide), encoded by COBRAProtein285 or COBRAProtein286.

L-alanine biosynthesis I
- VAL_c + PYRUVATE_c → 2 KETO ISOVALERATE c + L ALPHA ALANINE c in the cytoplasm. L-Valine:pyruvate aminotransferase, encoded by COBRAProtein195.
- 2 KETO ISOVALERATE c + GLT_c → 2 KETOGLUTARATE c + VAL_c in the cytoplasm. L-Valine:2-oxoglutarate aminotransferase, encoded by COBRAProtein199.

glycine biosynthesis III
- GLYOX_c + L ALPHA ALANINE c → PYRUVATE_c + GLY_c in the cytoplasm. L-Alanine:glyoxylate aminotransferase, encoded by COBRAProtein196.

L-cysteine biosynthesis IX (Trichomonas vaginalis)
- G3P_c + NAD_c ⇌ 3 P HYDROXYPYRUVATE c + HYDROGEN MOLECULE c + NADH_c in the cytoplasm. 3-Phospho-D-glycerate:NAD+ 2-oxidoreductase, encoded by COBRAProtein490.
- 3 P HYDROXYPYRUVATE c + GLT_c → 2 KETOGLUTARATE c + 3 P SERINE c in the cytoplasm. 3-Phosphoserine:2-oxoglutarate aminotransferase, encoded by COBRAProtein196.

L-lysine biosynthesis VI
- LL DIAMINOPIMELATE c + 2 KETOGLUTARATE c ⇌ DELTA1 PIPERIDEINE 2 6 DICARBOXYLATE c + HYDROGEN MOLECULE c + GLT_c + WATER_c in the cytoplasm. LL-2,6-diaminoheptanedioate:2-oxoglutarate aminotransferase, encoded by COBRAProtein201.

Phenylalanine metabolism
- PHENYL PYRUVATE c + GLT_c → PHE_c + 2 KETOGLUTARATE c in the cytoplasm. L-Phenylalanine:2-oxoglutarate aminotransferase, encoded by COBRAProtein202.

L-tyrosine biosynthesis II
- PREPHENATE_c + GLT_c ⇌ CPD 659 c + 2 KETOGLUTARATE c in the cytoplasm. L-arogenate:2-oxoglutarate aminotransferase, encoded by COBRAProtein203.

Ubiquinone and other terpenoid-quinone biosynthesis
- P HYDROXY PHENYLPYRUVATE c + GLT_c → TYR_c + 2 KETOGLUTARATE c in the cytoplasm. L-Tyrosine:2-oxoglutarate aminotransferase, encoded by COBRAProtein202.

L-asparagine degradation III (mammalian)
- OXALACETIC ACID c + GLT_c → L ASPARTATE c + 2 KETOGLUTARATE c in the cytoplasm. L-Aspartate:2-oxoglutarate aminotransferase, encoded by COBRAProtein203 or COBRAProtein204.

pentose phosphate pathway (non-oxidative branch)
- D SEDOHEPTULOSE 7 P c + GAP_c ⇌ ERYTHROSE 4P c + FRUCTOSE 6P c in the cytoplasm. Sedoheptulose-7-phosphate:D-glyceraldehyde-3-phosphate, encoded by COBRAProtein206.

C4 photosynthetic carbon assimilation cycle, NADP-ME type
- PYRUVATE_c + ATP_c + Pi_c → PHOSPHO ENOL PYRUVATE c + PPI_c + HYDROGEN MOLECULE c + AMP_c in the cytoplasm. ATP:pyruvate,orthophosphate phosphotransferase, encoded by COBRAProtein215.

L-ornithine biosynthesis II
- GLT_c + ATP_c ⇌ L GLUTAMATE 5 P c + ADP_c in the cytoplasm. ATP:L-glutamate 5-phosphotransferase, encoded by COBRAProtein216.
- L GLUTAMATE GAMMA SEMIALDEHYDE c + NADP_c + Pi_c ⇌ L GLUTAMATE 5 P c + HYDROGEN MOLECULE c + NADPH_c in the cytoplasm. L-Glutamate-5-semialdehyde:NADP+ 5-oxidoreductase (phosphorylationg), encoded by COBRAProtein509.

heterolactic fermentation
- BETA D FRUCTOSE c + ATP_c ⇌ FRUCTOSE 6P c + HYDROGEN MOLECULE c + ADP_c in the cytoplasm. ATP:D-fructose 6-phosphotransferase, encoded by COBRAProtein220.

pyrimidine deoxyribonucleosides salvage
- THYMIDINE_c + ATP_c → TMP_c + HYDROGEN MOLECULE c + ADP_c in the cytoplasm. ATP:thymidine 5'-phosphotransferase, encoded by COBRAProtein221.

ribose phosphorylation
- RIBOSE_c + ATP_c ⇌ RIBOSE 5P c + HYDROGEN MOLECULE c + ADP_c in the cytoplasm. ATP:D-ribose 5-phosphotransferase, encoded by COBRAProtein223.

superpathway of coenzyme A biosynthesis III (mammals)
- PANTOTHENATE_c + ATP_c → 4 P PANTOTHENATE c + HYDROGEN MOLECULE c + ADP_c in the cytoplasm. ATP:pantothenate 4'-phosphotransferase, encoded by COBRAProtein233.

D-galactose detoxification
- ALPHA D GALACTOSE c + ATP_c → GALACTOSE 1P c + HYDROGEN MOLECULE c + ADP_c in the cytoplasm. ATP:D-galactose 1-phosphotransferase, encoded by COBRAProtein236.
- GALACTOSE 1P c + UTP_c + HYDROGEN MOLECULE c ⇌ UDP GALACTOSE c + PPI_c in the cytoplasm. UTP:alpha-D-hexose-1-phosphate uridylyltransferase, encoded by COBRAProtein249.

N-acetylglucosamine degradation II
- N ACETYL D GLUCOSAMINE c + ATP_c → N ACETYL D GLUCOSAMINE 6 P c + HYDROGEN MOLECULE c + ADP_c in the cytoplasm. D-Mannitol:NAD+ 2-oxidoreductase, encoded by COBRAProtein232.

superpathway of pyrimidine ribonucleosides salvage
- CMP_c + ATP_c → CDP_c + ADP_c in the cytoplasm. ATP:CMP phosphotransferase, encoded by COBRAProtein243.
- CDP_c + ATP_c ⇌ CTP_c + ADP_c in the cytoplasm. ATP:nucleoside-diphosphate phosphatransferase, encoded by COBRAProtein245.

pyrimidine deoxyribonucleotide phosphorylation
- DCMP_c + ATP_c ⇌ DCDP_c + ADP_c in the cytoplasm. ATP:CMP phosphotransferase, encoded by COBRAProtein243.

thiamine diphosphate biosynthesis II (Bacillus)
- CPD 13576 c + AMINO HYDROXYMETHYL METHYLPYRIMIDINE PP c + 2 HYDROGEN MOLECULE c → THIAMINE P c + PPI_c + CO 2 c in the cytoplasm. 2-methyl-4-amino-5-hydroxymethylpyrimidine-diphosphate:2-(2-carboxy-4-methylthiazol-5-yl)ethyl phosphate 2-methyl-4-aminopyrimidine-5-methenyltransferase, encoded by COBRAProtein288.
- THIAMINE P c + ATP_c → THIAMINE PYROPHOSPHATE c + ADP_c in the cytoplasm. ATP:thiamin-phosphate phosphotransferase, encoded by COBRAProtein248.

4-amino-2-methyl-5-diphosphomethylpyrimidine biosynthesis
- 5 PHOSPHORIBOSYL 5 AMINOIMIDAZOLE c + S ADENOSYLMETHIONINE c → AMINO HYDROXYMETHYL METHYL PYR P c + CH33ADO_c + FORMATE_c + 3 HYDROGEN MOLECULE c + CARBON MONOXIDE c + MET_c in the cytoplasm. 5-amino-1-(5-phospho-D-ribosyl)imidazole formate-lyase (decarboxylating, 4-amino-2-methyl-5-phosphomethylpyrimidine-forming), encoded by COBRAProtein437.
- AMINO HYDROXYMETHYL METHYL PYR P c + ATP_c → AMINO HYDROXYMETHYL METHYLPYRIMIDINE PP c + ADP_c in the cytoplasm. ATP:4-amino-2-methyl-5-phosphomethylpyrimidine phosphotransferase, encoded by COBRAProtein227.

D-galactose degradation I (Leloir pathway)
- UDP GLUCOSE c + GALACTOSE 1P c → UDP GALACTOSE c + GLC 1 P c in the cytoplasm. UDPglucose:alpha-D-galactose-1-phosphate uridylyltransferase, encoded by COBRAProtein249.
- GALACTOSE_c → ALPHA D GALACTOSE c in the cytoplasm. D-galactose 1-epimerase, encoded by COBRAProtein463 or COBRAProtein464.

glycogen biosynthesis I (from ADP-D-Glucose)
- HYDROGEN MOLECULE c + GLC 1 P c + ATP_c ⇌ ADP D GLUCOSE c + PPI_c in the cytoplasm. ATP:alpha-D-glucose-1-phosphate adenyltransferase, encoded by COBRAProtein249.

L-ascorbate biosynthesis I (L-galactose pathway)
- GDP L GALACTOSE c + Pi_c ⇌ CPDQT 4 c + GDP_c + HYDROGEN MOLECULE c in the cytoplasm. GDP-L-galactose phosphorylase, encoded by COBRAProtein249.

superpathway of phospholipid biosynthesis II (plants)
- CPD 5441 c + CTP_c + HYDROGEN MOLECULE c ⇌ CPD4FS 1 c + PPI_c in the cytoplasm. RXN4FS-3, encoded by COBRAProtein249.

O-antigen building blocks biosynthesis (E. coli)
- N ACETYL D GLUCOSAMINE 1 P c + UTP_c + HYDROGEN MOLECULE c → UDP N ACETYL D GLUCOSAMINE c + PPI_c in the cytoplasm. UTP:N-acetyl-alpha-D-glucosamine-1-phosphate uridylyltransferase, encoded by COBRAProtein183.

archaetidylserine and archaetidylethanolamine biosynthesis
- BIS GERANYLGERANYLGLYCEROL PHOSPHATE c + CTP_c + HYDROGEN MOLECULE c ⇌ CPD 10740 c + PPI_c in the cytoplasm. CTP:2,3-bis-O-(geranylgeranyl)-sn-glycerol-1-phosphatecytidylyltransferase, encoded by COBRAProtein249.

dissimilatory sulfate reduction I (to hydrogen sufide))
- HYDROGEN MOLECULE c + SULFATE_c + ATP_c → APS_c + PPI_c in the cytoplasm. ATP:sulfate adenylyltransferase, encoded by COBRAProtein254 and COBRAProtein255.

Fructose and mannose metabolism
- MANNOSE 1P c + GDP_c + HYDROGEN MOLECULE c ⇌ GDP MANNOSE c + Pi_c in the cytoplasm. GDP:D-mannose-1-phosphate guanylyltransferase, encoded by COBRAProtein256.

sulfite oxidation II
- HYDROGEN MOLECULE c + SULFATE_c + ADP_c ⇌ APS_c + Pi_c in the cytoplasm. ADP:sulfate adenylyltransferase, encoded by COBRAProtein249.

UDP-beta-L-arabinose biosynthesis II (from beta-L-arabinose)
- CPD 1825 c + UTP_c + HYDROGEN MOLECULE c ⇌ UDP L ARABINOSE c + PPI_c in the cytoplasm. UTP:aldose-1-phosphate nucleotidyltransferase, encoded by COBRAProtein249.

lipoate salvage II
- LIPOIC ACID c + HYDROGEN MOLECULE c + ATP_c → LIPOYL AMP c + PPI_c in the cytoplasm. ATP:lipoate adenylyltransferase, encoded by COBRAProtein258.

molybdenum cofactor biosynthesis
- CPD 4 c + 2 HYDROGEN MOLECULE c + ATP_c ⇌ CPD 8122 c + PPI_c in the cytoplasm. ATP:molybdopterin adenylyltransferase, encoded by COBRAProtein249.

ADP-L-glycero-beta-D-manno-heptose biosynthesis
- D BETA D HEPTOSE 1 P c + HYDROGEN MOLECULE c + ATP_c ⇌ ADP D GLYCERO D MANNO HEPTOSE c + PPI_c in the cytoplasm. D-glycero-D-manno-hepose 1-phosphate adenyltransferase, encoded by COBRAProtein249.

CMP-N-acetylneuraminate biosynthesis I (eukaryotes)
- N ACETYLNEURAMINATE c + CTP_c ⇌ CMP N ACETYL NEURAMINATE c + PPI_c in the cytoplasm. CTP:N-acylneuraminate cytidylyltransferase, encoded by COBRAProtein249.

menaquinol-6 biosynthesis
- CPD 12116 c + S ADENOSYLMETHIONINE c → CPD 12124 c + ADENOSYL HOMO CYS c + HYDROGEN MOLECULE c in the cytoplasm. RXN-9220, encoded by COBRAProtein267.

menaquinol-7 biosynthesis
- CPD 9731 c + S ADENOSYLMETHIONINE c ⇌ CPD 9718 c + ADENOSYL HOMO CYS c + HYDROGEN MOLECULE c in the cytoplasm. RXN-9191, encoded by COBRAProtein267.

superpathway of tetrahydrofolate biosynthesis and salvage
- 5 PHOSPHO RIBOSYL GLYCINEAMIDE c + 10 FORMYL THF c → 5 P RIBOSYL N FORMYLGLYCINEAMIDE c + HYDROGEN MOLECULE c + THF_c in the cytoplasm. 10-Formyltetrahydrofolate:5'-phosphoribosylglycinamide, encoded by COBRAProtein271.

L-arginine degradation V (arginine deiminase pathway)
- CARBAMOYL P c + L ORNITHINE c → L CITRULLINE c + HYDROGEN MOLECULE c + Pi_c in the cytoplasm. Carbamoyl-phosphate:L-ornithine carbamoyltransferase, encoded by COBRAProtein274.

nicotine biosynthesis
- IMINOASPARTATE_c + DIHYDROXY ACETONE PHOSPHATE c → QUINOLINATE_c + 2 WATER_c + Pi_c in the cytoplasm. quinolinate synthase, encoded by COBRAProtein276.

Cysteine and methionine metabolism
- 2 OXOBUTANOATE c + 2 HYDROGEN MOLECULE c + AMMONIA_c + SUC_c ⇌ O SUCCINYL L HOMOSERINE c + WATER_c in the cytoplasm. O-Succinyl-L-homoserine succinate-lyase (adding cysteine), encoded by COBRAProtein280 or COBRAProtein281.

superpathway of isoflavonoids (via naringenin)
- CPD 6641 c + CPD 4211 c ⇌ CPD 6645 c + PPI_c in the cytoplasm. RXN-7226, encoded by COBRAProtein279 or COBRAProtein282.

L-cysteine biosynthesis VII (from S-sulfo-L-cysteine)
- S2O3_c + ACETYLSERINE_c ⇌ SULFO CYSTEINE c + HYDROGEN MOLECULE c + ACET_c in the cytoplasm. O3-Acetyl-L-serine acetate-lyase (adding hydrogen sulfide), encoded by COBRAProtein285 or COBRAProtein286.

superpathway of carotenoid biosynthesis in plants
- CPD 464 c → CPD 12321 c + PPI_c in the cytoplasm. prephytoene diphosphate:geranylgeranyl-diphosphate, encoded by COBRAProtein289 or COBRAProtein290.

thiamine diphosphate biosynthesis I (E. coli)
- AMINO HYDROXYMETHYL METHYLPYRIMIDINE PP c + CPD 13575 c + 2 HYDROGEN MOLECULE c → THIAMINE P c + PPI_c + CO 2 c in the cytoplasm. thiamin phosphate synthase, encoded by COBRAProtein287.

L-methionine biosynthesis I
- O SUCCINYL L HOMOSERINE c + CYS_c → L CYSTATHIONINE c + HYDROGEN MOLECULE c + SUC_c in the cytoplasm. 4-O-succinyl-L-homoserine:L-cysteine S-(3-amino-3-carboxypropyl)transferase, encoded by COBRAProtein280 or COBRAProtein281.

geranylgeranyl diphosphate biosynthesis
- DELTA3 ISOPENTENYL PP c + FARNESYL PP c → GERANYLGERANYL PP c + PPI_c in the cytoplasm. trans,trans-Farnesyl-diphosphate:isopentenyl-diphosphate, encoded by COBRAProtein282.

ethylene biosynthesis I (plants)
- MET_c + ATP_c + WATER_c → S ADENOSYLMETHIONINE c + PPI_c + Pi_c in the cytoplasm. ATP:L-methione S-adenosyltransferase, encoded by COBRAProtein294.

neurosporaxanthin biosynthesis
- CPD 12932 c ⇌ CPD 7953 c in the cytoplasm. RXN-11976, encoded by COBRAProtein289 or COBRAProtein290.

poly(ribitol phosphate) wall teichoic acid biosynthesis I (B. subtilis)
- ACETYL D GLUCOSAMINYLDIPHOSPHO UNDECAPRE c + UDP MANNAC c ⇌ ACETYL ETCETERA GLUCOSAMINYLDIPHOSPHOUND c + UDP_c + HYDROGEN MOLECULE c in the cytoplasm. UDP-N-acetyl-D-mannosamine:N-acetyl-beta-D-, encoded by COBRAProtein302.

superpathway of guanine and guanosine salvage
- GMP_c + PPI_c ⇌ GUANINE_c + PRPP_c in the cytoplasm. GMP:pyrophosphate phosphoribosyltransferase, encoded by COBRAProtein314.

pyrimidine nucleobases salvage I
- PRPP_c + URACIL_c → UMP_c + PPI_c in the cytoplasm. UMP:pyrophosphate phosphoribosyltransferase, encoded by COBRAProtein318.

L-asparagine biosynthesis III (tRNA-dependent)
- ASN tRNAs c + L ASPARTATE c + ATP_c → L aspartyl tRNAAsn c + PPI_c + HYDROGEN MOLECULE c + AMP_c in the cytoplasm. Aspartate translase, encoded by COBRAProtein323.

ammonia assimilation cycle III
- AMMONIA_c + GLT_c + ATP_c → GLN_c + ADP_c + Pi_c in the cytoplasm. L-Glutamate:ammonia ligase (ADP-forming), encoded by COBRAProtein343 or COBRAProtein344.
- 2 KETOGLUTARATE c + HYDROGEN MOLECULE c + GLN_c + NADPH_c → 2 GLT_c + NADP_c in the cytoplasm. L-Glutamate:NADP+ oxidoreductase (transaminating), encoded by COBRAProtein513.

reductive acetyl coenzyme A pathway I (homoacetogenic bacteria)
- FORMATE_c + THF_c + ATP_c → 10 FORMYL THF c + ADP_c + Pi_c in the cytoplasm. Formate:tetrahydrofolate ligase (ADP-forming), encoded by COBRAProtein349.
- 2 Reduced ferredoxins c + 2 HYDROGEN MOLECULE c + METHYLENE THF c → 2 Oxidized ferredoxins c + 5 METHYL THF c in the cytoplasm. 5,10-methylenetetrahydrofolate reductase, encoded by COBRAProtein472.

phosphopantothenate biosynthesis I
- B ALANINE c + L PANTOATE c + ATP_c → PANTOTHENATE_c + PPI_c + HYDROGEN MOLECULE c + AMP_c in the cytoplasm. (R)-Pantoate:beta-alanine ligase (AMP-forming), encoded by COBRAProtein367.

propanoyl CoA degradation I
- HCO3_c + PROPIONYL COA c + ATP_c ⇌ D METHYL MALONYL COA c + HYDROGEN MOLECULE c + ADP_c + Pi_c in the cytoplasm. Propanoyl-CoA:carbon-dioxide ligase (ADP-forming), encoded by COBRAProtein272.

jadomycin biosynthesis
- HCO3_c + ACETYL COA c + ATP_c ⇌ MALONYL COA c + HYDROGEN MOLECULE c + ADP_c + Pi_c in the cytoplasm. Acetyl-CoA:carbon-dioxide ligase (ADP-forming), encoded by COBRAProtein272.

reductive TCA cycle I
- SUC COA c + ADP_c + Pi_c → CO A c + SUC_c + ATP_c in the cytoplasm. Succinate:CoA ligase (ADP-forming), encoded by COBRAProtein383 and COBRAProtein382.

oleate biosynthesis I (plants)
- OLEATE CPD c + CO A c + ATP_c ⇌ OLEOYL COA c + PPI_c + AMP_c in the cytoplasm. acyl coa transferase (c18:1(c9)), encoded by COBRAProtein379 or COBRAProtein378 or COBRAProtein380.

gamma-linolenate biosynthesis II (animals)
- LINOLEIC ACID c + CO A c + ATP_c ⇌ CPD 18 c + PPI_c + AMP_c in the cytoplasm. RXN-9673, encoded by COBRAProtein379 or COBRAProtein378 or COBRAProtein380.

L-threonine degradation V
- THR_c → 2 OXOBUTANOATE c + HYDROGEN MOLECULE c + AMMONIA_c in the cytoplasm. L-threonine ammonia-lyase, encoded by COBRAProtein386.

superpathway of L-cysteine biosynthesis (fungi)
- L CYSTATHIONINE c + WATER_c → HOMO CYS c + HYDROGEN MOLECULE c + PYRUVATE_c + AMMONIA_c in the cytoplasm. Beta-cystathionase, encoded by COBRAProtein281.

pseudouridine degradation
- URACIL_c + RIBOSE 5P c ⇌ PSEUDOURIDINE 5 P c + WATER_c in the cytoplasm. Uracil hydro-lyase (adding D-ribose 5-phosphate), encoded by COBRAProtein395 or COBRAProtein394 or COBRAProtein392 or COBRAProtein393 or COBRAProtein391 or COBRAProtein390 or COBRAProtein396.

Nitrogen metabolism
- H2CO3_c ⇌ CO 2 c + WATER_c in the cytoplasm. Carbonic acid hydro-lyase, encoded by COBRAProtein398.

siroheme biosynthesis
- DIHYDROSIROHYDROCHLORIN_c + NAD_c → SIROHYDROCHLORIN_c + 2 HYDROGEN MOLECULE c + NADH_c in the cytoplasm. S-Adenosyl-L-methionine:uroporphyrin-III C-methyltransferase, encoded by COBRAProtein264.
- SIROHYDROCHLORIN_c + FE 2 c → SIROHEME_c + 2 HYDROGEN MOLECULE c in the cytoplasm. S-Adenosyl-L-methionine:uroporphyrin-III C-methyltransferase, encoded by COBRAProtein264.

glycine biosynthesis IV
- THR_c → ACETALD_c + GLY_c in the cytoplasm. L-Threonine acetaldehyde-lyase, encoded by COBRAProtein415.

GABA shunt
- HYDROGEN MOLECULE c + GLT_c → 4 AMINO BUTYRATE c + CO 2 c in the cytoplasm. L-Glutamate 1-carboxy-lyase, encoded by COBRAProtein419.

UDP-alpha-D-xylose biosynthesis
- UDP GLUCURONATE c + HYDROGEN MOLECULE c → UDP D XYLOSE c + CO 2 c in the cytoplasm. UDP-D-glucuronate carboxy-lyase, encoded by COBRAProtein405.

superpathway of coenzyme A biosynthesis I (bacteria)
- L ASPARTATE c + HYDROGEN MOLECULE c → B ALANINE c + CO 2 c in the cytoplasm. L-Aspartate 1-carboxy-lyase, encoded by COBRAProtein423.

inosine-5'-phosphate biosynthesis II
- 5 PHOSPHORIBOSYL 5 AMINOIMIDAZOLE c + CO 2 c → PHOSPHORIBOSYL CARBOXY AMINOIMIDAZOLE c + 2 HYDROGEN MOLECULE c in the cytoplasm. 1-(5-Phospho-D-ribosyl)-5-amino-4-imidazolecarboxylate carboxy-lyase, encoded by COBRAProtein425.

Tyrosine metabolism
- CPD 785 c + HYDROGEN MOLECULE c ⇌ CPD 787 c + CO 2 c in the cytoplasm. 5-Oxopent-3-ene-1,2,5-tricarboxylate carboxy-lyase, encoded by COBRAProtein427.
- CPD 787 c ⇌ CPD 786 c in the cytoplasm. rxn02885, encoded by COBRAProtein427.

2-nitrobenzoate degradation I
- HYDROGEN MOLECULE c + 2 AMINO 3 3 OXOPROP 2 ENYL BUT 2 ENEDI c ⇌ 2 AMINOMUCONATE SEMIALDEHYDE c + CO 2 c in the cytoplasm. 2-Amino-3-carboxymuconate semialdehyde carboxy-lyase, encoded by COBRAProtein429.

methylgallate degradation
- OXALACETIC ACID c + HYDROGEN MOLECULE c ⇌ PYRUVATE_c + CO 2 c in the cytoplasm. Oxaloacetate carboxy-lyase, encoded by COBRAProtein430 or COBRAProtein431.

glycolate and glyoxylate degradation III
- GLYOX_c + GLY_c → CPD 655 c in the cytoplasm. erythro-3-Hydroxy-L-aspartate glyoxylate-lyase, no gene assigned.

thiazole biosynthesis I (facultative anaerobic bacteria)
- TYR_c + S ADENOSYLMETHIONINE c + Donor H2 c → CPD 108 c + CH33ADO_c + CPD 12279 c + 2 HYDROGEN MOLECULE c + Acceptor_c + MET_c in the cytoplasm. 2-iminoacetate synthase, encoded by COBRAProtein436.

Tryptophan metabolism
- TRP_c + WATER_c → INDOLE_c + HYDROGEN MOLECULE c + PYRUVATE_c + AMMONIA_c in the cytoplasm. L-Tryotophan indole-lyase (deaminating), encoded by COBRAProtein438.

maltose degradation
- CPD 448 c → GLC 6 P c in the cytoplasm. beta-D-Glucose 1-phosphate 1,6-phosphomutase, encoded by COBRAProtein443.

Calvin-Benson-Bassham cycle
- RIBOSE 5P c ⇌ RIBULOSE 5P c in the cytoplasm. D-Ribose-5-phosphate ketol-isomerase, encoded by COBRAProtein269.
- RIBULOSE 5P c ⇌ XYLULOSE 5 PHOSPHATE c in the cytoplasm. D-Ribulose-5-phosphate 3-epimerase, encoded by COBRAProtein460.

Glycolysis / Gluconeogenesis
- ALPHA GLC 6 P c ⇌ FRUCTOSE 6P c in the cytoplasm. RXN-6182, encoded by COBRAProtein447.
- ALPHA GLC 6 P c ⇌ GLC 6 P c in the cytoplasm. alpha-D-Glucose 6-phosphate ketol-isomerase, encoded by COBRAProtein463.

L-alanine degradation I
- L ALPHA ALANINE c → D ALANINE c in the cytoplasm. L-Alanine racemase, encoded by COBRAProtein455 or COBRAProtein456.

trehalose degradation VI (periplasmic)
- ALPHA GLUCOSE c ⇌ GLC_c in the cytoplasm. alpha-D-Glucose 1-epimerase, encoded by COBRAProtein86.

methylerythritol phosphate pathway II
- 2 Reduced ferredoxins c + 2C METH D ERYTHRITOL CYCLODIPHOSPHATE c + HYDROGEN MOLECULE c → 2 Oxidized ferredoxins c + HYDROXY METHYL BUTENYL DIP c + WATER_c in the cytoplasm. (E)-4-hydroxy-3-methylbut-2-en-1-yl-diphosphate:oxidized ferredoxin oxidoreductase, encoded by COBRAProtein467.

L-glutamate degradation VII (to butanoate)
- Oxidized ferredoxins c ⇌ Reduced ferredoxins c + 2 HYDROGEN MOLECULE c in the cytoplasm. H2 oxidizing hydrogenase, encoded by COBRAProtein470 or COBRAProtein469.

hydrogen oxidation I (aerobic)
- HYDROGEN MOLECULE c + Acceptor_c ⇌ Donor H2 c in the cytoplasm. H2 producing hydrogenase[ambiguous], encoded by COBRAProtein471.

Alanine, aspartate and glutamate metabolism
- L DELTA1 PYRROLINE 5 CARBOXYLATE c + NAD_c + 2 WATER_c → HYDROGEN MOLECULE c + GLT_c + NADH_c in the cytoplasm. L-1-Pyrroline-5-carboxylate:NAD+ oxidoreductase, encoded by COBRAProtein474.

L-phenylalanine degradation I (aerobic)
- BIOPTERIN_c + HYDROGEN MOLECULE c + NADH_c ⇌ TETRA H BIOPTERIN c + NAD_c in the cytoplasm. RXN-7909, encoded by COBRAProtein475 or COBRAProtein476.

bacterial bioluminescence
- FMNH2_c + NAD_c ⇌ FMN_c + 2 HYDROGEN MOLECULE c + NADH_c in the cytoplasm. FMNH2:NAD+ oxidoreductase, encoded by COBRAProtein479.

superpathway of glycol metabolism and degradation
- GLYCOLLATE_c + Acceptor_c → GLYOX_c + Donor H2 c in the cytoplasm. Glycolate dehydrogenase, encoded by COBRAProtein481.

L-tryptophan degradation V (side chain pathway)
- INDOLE 3 KETOL c + NAD_c ⇌ 3 INDOLEGLYOXAL c + HYDROGEN MOLECULE c + NADH_c in the cytoplasm. RXN-5444, encoded by COBRAProtein482.
- INDOLE 3 GLYCOL c + NAD_c ⇌ 3 INDOLYLGLYCOLALDEHYDE c + HYDROGEN MOLECULE c + NADH_c in the cytoplasm. RXN-5424, encoded by COBRAProtein482.

noradrenaline and adrenaline degradation
- CPD 11878 c + NAD_c ⇌ DIHYDROXYPHENYLGLYCOLALDEHYDE_c + HYDROGEN MOLECULE c + NADH_c in the cytoplasm. 3,4-Dihydroxyphenylethyleneglycol:NAD+ oxidoreductase, encoded by COBRAProtein482.

salidroside biosynthesis
- CPD3O 4151 c + NAD_c ⇌ HYDRPHENYLAC CPD c + HYDROGEN MOLECULE c + NADH_c in the cytoplasm. 4-Hydroxyphenylethanol:NAD+ oxidoreductase, encoded by COBRAProtein482.

L-isoleucine degradation II
- CPD 7033 c + NAD_c ⇌ METHYLBUT CPD c + HYDROGEN MOLECULE c + NADH_c in the cytoplasm. RXN-7694, encoded by COBRAProtein482.

Pyruvate metabolism
- MAL_c + NAD_c → PYRUVATE_c + CO 2 c + NADH_c in the cytoplasm. (S)-Malate:NADP+ oxidoreductase(oxaloacetate-decarboxylating), encoded by COBRAProtein487.

pyruvate fermentation to butanoate
- S 3 HYDROXYBUTANOYL COA c + NAD_c ⇌ ACETOACETYL COA c + HYDROGEN MOLECULE c + NADH_c in the cytoplasm. (S)-3-Hydroxybutanoyl-CoA:NAD+ oxidoreductase, encoded by COBRAProtein484.
- Reduced ferredoxins c + ACETYL COA c + HYDROGEN MOLECULE c + CO 2 c → Oxidized ferredoxins c + CO A c + PYRUVATE_c in the cytoplasm. pyruvate oxidoreductase, encoded by COBRAProtein504.

L-methionine degradation III
- CPD 7037 c + NAD_c ⇌ CPD 7036 c + HYDROGEN MOLECULE c + NADH_c in the cytoplasm. RXN-7706, encoded by COBRAProtein482.

Citrate cycle (TCA cycle)
- THREO DS ISO CITRATE c + NADP_c → OXALO SUCCINATE c + HYDROGEN MOLECULE c + NADPH_c in the cytoplasm. IDH (ambiguous), encoded by COBRAProtein492.
- OXALO SUCCINATE c + HYDROGEN MOLECULE c → 2 KETOGLUTARATE c + CO 2 c in the cytoplasm. Oxalosuccinate:NADP+ oxidoreductase (decarboxylating), encoded by COBRAProtein492.

L-alanine degradation II (to D-lactate)
- D LACTATE c + NAD_c ⇌ HYDROGEN MOLECULE c + PYRUVATE_c + NADH_c in the cytoplasm. (R)-Lactate:NAD+ oxidoreductase, encoded by COBRAProtein494.

L-homoserine biosynthesis
- L ASPARTATE SEMIALDEHYDE c + HYDROGEN MOLECULE c + NADH_c → HOMO SER c + NAD_c in the cytoplasm. L-Homoserine:NAD+ oxidoreductase, encoded by COBRAProtein496.

L-leucine degradation III
- CPD 7032 c + NAD_c ⇌ CPD 7031 c + HYDROGEN MOLECULE c + NADH_c in the cytoplasm. 3-Methylbutanol:NAD(P) oxidoreductase, encoded by COBRAProtein482.

gluconeogenesis I
- MAL_c + NADP_c ⇌ PYRUVATE_c + CO 2 c + NADPH_c in the cytoplasm. (S)-Malate:NADP+ oxidoreductase(oxaloacetate-decarboxylating), encoded by COBRAProtein181 or COBRAProtein487.

ethanol degradation I
- ETOH_c + NAD_c ⇌ ACETALD_c + HYDROGEN MOLECULE c + NADH_c in the cytoplasm. Ethanol:NAD+ oxidoreductase, encoded by COBRAProtein482.
- CO A c + ACETALD_c + NAD_c ⇌ ACETYL COA c + HYDROGEN MOLECULE c + NADH_c in the cytoplasm. acetaldehyde:NAD+ oxidoreductase (CoA-acetylating), encoded by COBRAProtein482.

glycine betaine biosynthesis II (Gram-positive bacteria)
- CHOLINE_c + NAD_c ⇌ BETAINE ALDEHYDE c + HYDROGEN MOLECULE c + NADH_c in the cytoplasm. choline dehydrogenase, encoded by COBRAProtein482.

pyruvate fermentation to acetate and lactate I
- CO A c + PYRUVATE_c + NAD_c → ACETYL COA c + CO 2 c + NADH_c in the cytoplasm. pyruvate:NAD+ 2-oxidoreductase (CoA-acetylating), encoded by COBRAProtein507.

NAD de novo biosynthesis IV (anaerobic)
- L ASPARTATE c + FUM_c → IMINOASPARTATE_c + HYDROGEN MOLECULE c + SUC_c in the cytoplasm. L-aspartate oxidase, encoded by COBRAProtein512.

L-glutamate biosynthesis III
- GLT_c + NADP_c + WATER_c ⇌ 2 KETOGLUTARATE c + 2 HYDROGEN MOLECULE c + AMMONIA_c + NADPH_c in the cytoplasm. L-Glutamate:NADP+ oxidoreductase (deaminating), encoded by COBRAProtein515.

superoxide radicals degradation
- 2 HYDROGEN PEROXIDE c → OXYGEN MOLECULE c + 2 WATER_c in the cytoplasm. hydrogen-peroxide:hydrogen-peroxide oxidoreductase, encoded by COBRAProtein516.
- 2 SUPER OXIDE e + 2 HYDROGEN MOLECULE e → HYDROGEN PEROXIDE e + OXYGEN MOLECULE e in the extracellular. Superoxide:superoxide oxidoreductase, encoded by COBRAProtein523.

assimilatory sulfate reduction III
- Red Thioredoxin c + APS_c → Ox Thioredoxin c + 2 HYDROGEN MOLECULE c + AMP_c + SO3_c in the cytoplasm. AMP,sulfite:thioredoxin-disulfide oxidoreductase (adenosine-5'-phosphosulfate-forming), encoded by COBRAProtein517.

thioredoxin pathway
- Ox Thioredoxin c + HYDROGEN MOLECULE c + NADPH_c → Red Thioredoxin c + NADP_c in the cytoplasm. NADP-thioredoxin reductase, encoded by COBRAProtein520.

superpathway of L-methionine biosynthesis (by sulfhydrylation)
- 5 HYDROGEN MOLECULE c + SO3_c + 3 NADPH_c → HS_c + 3 NADP_c + 3 WATER_c in the cytoplasm. hydrogen-sulfide:NADP+ oxidoreductase, encoded by COBRAProtein522 or COBRAProtein521.

queuosine biosynthesis
- 7 AMINOMETHYL 7 DEAZAGUANINE c + 2 NADP_c ⇌ 7 CYANO 7 DEAZAGUANINE c + 3 HYDROGEN MOLECULE c + 2 NADPH_c in the cytoplasm. queuine:NADP+ oxidoreductase, encoded by COBRAProtein127.

UMP biosynthesis II
- DI H OROTATE c + FUM_c ⇌ OROTATE_c + SUC_c in the cytoplasm. (S)-Dihydroorotate:oxygen oxidoreductase, encoded by COBRAProtein524.

Lysine biosynthesis
- 2 3 DIHYDRODIPICOLINATE c + HYDROGEN MOLECULE c + NADH_c → DELTA1 PIPERIDEINE 2 6 DICARBOXYLATE c + NAD_c in the cytoplasm. 2,3,4,5-Tetrahydrodipicolinate:NAD+ oxidoreductase, encoded by COBRAProtein525.

L-tyrosine biosynthesis III
- CPD 659 c + NAD_c ⇌ TYR_c + CO 2 c + NADH_c in the cytoplasm. L-arogenate:NAD+ oxidoreductase, encoded by COBRAProtein527.

UMP biosynthesis III
- DI H OROTATE c + NAD_c ⇌ OROTATE_c + HYDROGEN MOLECULE c + NADH_c in the cytoplasm. (S)-Dihydroorotate:(acceptor) oxidoreductase, encoded by COBRAProtein524.